2420308.3 (emmamglass/PATHGENN), a genome-scale metabolic model of Streptococcus sp. FDAARGOS_520: subsystems with one or two reactions
The model file names no subsystems; reactions are grouped by the subsystem or pathway that their identifiers have in BiGG, VMH, KEGG or MetaCyc, so a group may be only a fragment of its pathway.
The model names genes by KEGG entries, such as sag:SAG1474. These are probably homologs, not this organism's own genes.

Styrene degradation
- Acrylamide + H2O -> NH3 + Acrylate in the cytosol. Acrylamidase (EC 3.5.1.4), encoded by sag:SAG1474 or sag:SAG1611 or lagg:B0E33_10030.
- 3-Vinylcatechol + O2 -> 2-Hydroxy-6-oxoocta-2,4,7-trienoate + H+ in the cytosol. rxn03704 (EC 1.13.11.2), encoded by sag:SAG2080 or eth:CK496_10550.

Tryptophan metabolism
- Indole-3-acetamide + H2O -> Indoleacetate + NH3 in the cytosol. Indole Acetamide Hydrolase (EC 3.5.1.4), encoded by sag:SAG1474 or sag:SAG1611 or lagg:B0E33_10030.
- 2 3-Hydroxyanthranilate + 4 O2 -> 2 O2- + Cinnavalininate + 2 H2O2 + 2 H+ in the cytosol. Hydorogen-peroxide:hydrogen-peroxide oxidoreductase (EC 1.11.1.21, 1.11.1.6), encoded by rsa:RSal33209_0845.

glycerol degradation V
- Phosphoenolpyruvate + Glycerone -> Pyruvate + Glycerone-phosphate in the cytosol. Phosphoenolpyruvate:glycerone phosphotransferase (EC 2.7.1.121), encoded by sag:SAG1652 or cai:Caci_1098 or sag:SAG1650 or sag:SAG1651 or six:BSY16_5148.

Lipopolysaccharide biosynthesis
- CTP + KDO -> CMP-KDO + PPi + H+ in the cytosol. CTP:3-deoxy-D-manno-octulosonate cytidylyltransferase (EC 2.7.7.38), encoded by lyj:FKV23_08795.
- UDP-2,3-bis(3-hydroxytetradecanoyl)glucosamine + Lipid X <-> Lipid A disaccharide + UDP in the cytosol. Udp-2,3-Bis(3-Hydroxytetradecanoyl)Glucosamine:2,3-Bis-(3-Hydroxytetradecanoyl)-Alpha-D-Glucosaminyl-1-Phosphate 2,3-Bis(3-Hydroxytetradecanoyl)-Glucosaminyltransferase (EC 2.4.1.182), encoded by bacc:BRDCF_p905.

Steroid hormone biosynthesis
- Estrone 3-sulfate + H2O -> Estrone + Sulfate + H+ in the cytosol. Estrone 3-sulfate sulfohydrolase (EC 3.1.6.1, 3.1.6.2), encoded by vir:X953_15095.

Biosynthesis of ansamycins
- Aminofructose 6-phosphate + ribose-5-phosphate <-> Iminoerythrose 4-phosphate + Sedoheptulose7-phosphate in the cytosol. 1-deoxy-1-imino-D-erythrose 4-phosphate synthase (EC 2.2.1.1), encoded by sag:SAG0199 or apv:Apar_0129 or sag:SAG0200 or sak:SAK_0350.

Taurine and hypotaurine metabolism
- ATP + Acetate <-> Acetylphosphate + ADP in the cytosol. Acetate Kinase (Ec:2.7.2.1) (EC 2.7.2.15), encoded by sag:SAG0168 or achr:C2U31_11105.
- Phosphate + Acetyl-CoA <-> CoA + Acetylphosphate in the cytosol. Acetyl-Coa:Phosphate Acetyltransferase (EC 2.3.1.8), encoded by san:pta.

cyanate degradation
- H+ + H2CO3 <-> H2O + CO2 in the cytosol. Carbonic acid hydro-lyase (EC 4.2.1.1), encoded by sag:SAG0111.

Aminoacyl-tRNA biosynthesis
- Glu-tRNA(Gln) + H2O + ATP + L-Glutamine <-> Gln-tRNA(Gln) + ADP + Phosphate + L-Glutamate + H+ in the cytosol. Glu-Trna(Gln):L-Glutamine Amido-Ligase(Adp-Forming) (EC 6.3.5.7), encoded by sag:SAG1669 or sag:SAG1668 or ert:EUR_22340 or sag:SAG1667.
- Asn-tRNA(Asn) + ADP + Phosphate + L-Glutamate + 2 H+ <-> Asp-tRNA(Asn) + H2O + ATP + L-Glutamine in the cytosol. Asp-tRNA(Asn):L-glutamine amido-ligase (ADP-forming) (EC 6.3.5.6), encoded by sag:SAG1669 or sag:SAG1668 or ert:EUR_22340 or sag:SAG1667.

Synthesis and degradation of ketone bodies
- Acetoacetyl-CoA + H2O + Acetyl-CoA -> CoA + H+ + HMG-CoA in the cytosol. Hydroxymethylglutaryl Coa Synthase, Mitochondrial (EC 2.3.3.10, 4.1.3.5), encoded by sag:SAG1316.

Histidine metabolism
- phosphoribulosylformimino-AICAR-phosphate + L-Glutamine -> D-erythro-imidazol-glycerol-phosphate + AICAR + L-Glutamate + H+ in the cytosol. GLUTAMIDOTRANS-RXN (EC 2.4.2.-, 4.1.3.-, 4.3.2.10), encoded by rsy:RSUY_05230.
- L-histidinol-phosphate + H2O -> L-Histidinol + Phosphate in the cytosol. HISTIDPHOS-RXN (EC 3.1.3.15), encoded by san:gbs1289.

Chloroalkane and chloroalkene degradation
- cis-3-Chloro-2-propene-1-ol + NAD <-> cis-3-Chloroallyl aldehyde + NADH + H+ in the cytosol. cis-3-Chloro-2-propene-1-ol:NAD+ oxidoreductase (EC 1.1.1.1), encoded by std:SPPN_10495 or sag:SAG0053 or sag:SAG0428 or sag:SAG0054.

Naphthalene degradation
- (2-Naphthyl)methanol + NAD <-> 2-Naphthaldehyde + NADH + H+ in the cytosol. Alcohol:Nad+ Oxidoreductase (EC 1.1.1.1), encoded by std:SPPN_10495 or sag:SAG0053 or sag:SAG0428 or sag:SAG0054.
- 1-Naphthalenemethanol + NAD <-> 1-Naphthaldehyde + NADH + H+ in the cytosol. 1-Hydroxymethylnaphthalene:Nad+ Oxidoreductase (EC 1.1.1.1), encoded by std:SPPN_10495 or sag:SAG0053 or sag:SAG0428 or sag:SAG0054.

Tyrosine metabolism
- 3,4-Dihydroxymandelaldehyde + NADH + H+ <-> 3,4-Dihydroxyphenylethyleneglycol + NAD in the cytosol. 3,4-Dihydroxyphenylglycolaldehyde Reductase (EC 1.1.1.1), encoded by std:SPPN_10495 or sag:SAG0053 or sag:SAG0428 or sag:SAG0054.
- 2 p-hydroxyphenylpyruvate + O2 -> 2 4-Hydroxyphenylacetate + 2 CO2 in the cytosol. 4-Hydroxyphenylpyruvate:oxygen oxidoreductase (decarboxylating) (EC 1.2.3.13), no gene assigned.

Retinol metabolism
- Retinol + NAD <-> Retinal + NADH + H+ in the cytosol. Retinol Dehydrogenase (EC 1.1.1.1, 1.1.1.105), encoded by std:SPPN_10495 or sag:SAG0428 or anp:FK178_02555 or sag:SAG0054.

superpathway of (Kdo)2-lipid A biosynthesis
- D-Ribulose5-phosphate <-> D-Arabinose5-phosphate in the cytosol. D-Arabinose-5-Phosphate Aldose-Ketose-Isomerase (EC 5.3.1.13), encoded by tid:Thein_1279.

Ascorbate and aldarate metabolism
- L-Ascorbate + Protein N-pros-phosphohistidine <-> L-Ascorbate 6-phosphate + Protein histidine in the cytosol. rxn07486 (EC 2.7.1.69), encoded by pih:UB51_09680 or sag:SAG0197 or sag:SAG0198 or sez:Sez_0126 or sag:SAG1813 or sag:SAG1815 or sag:SAG1814.
- H2O + L-Ascorbate 6-phosphate <-> 3-keto-L-gulonate-6-phosphate in the cytosol. L-ascorbate 6-phosphate lactonase (EC 3.1.1.-), encoded by sag:SAG1800.

pyruvate fermentation to acetate and lactate I
- NAD + CoA + Pyruvate <-> NADH + CO2 + Acetyl-CoA in the cytosol. Pyruvate Dehydrogenase (EC 1.2.1.-, 1.2.1.M10, 1.2.4.1), encoded by sag:SAG0881 or sag:SAG0880 or oih:OB1415 or sag:SAG0879 or sag:SAG0878 or ckn:Calkro_1927.

superpathway of cytosolic glycolysis (plants), pyruvate dehydrogenase and TCA cycle
- 2-Oxoglutarate + NAD + CoA <-> Succinyl-CoA + NADH + CO2 in the cytosol. 2-Oxoglutarate dehydrogenase complex (EC 1.2.1.M9, 1.2.4.2, 1.8.1.4), encoded by sag:SAG0881 or oih:OB1415 or ckn:Calkro_1927.

Penicillin and cephalosporin biosynthesis
- Cephalosporin C + H2O <-> Deacetylcephalosporin C + Acetate + H+ in the cytosol. Cephalosporin-C acetylhdrolase (EC 3.1.1.41), encoded by sag:SAG0041.

Biotin metabolism
- BIOT + ATP -> Biotinyl-5-AMP + PPi in the cytosol. Biotin:CoA ligase (AMP-forming) (EC 6.2.1.11, 6.3.4.10, 6.3.4.11), encoded by sag:SAG0830 or dga:DEGR_01000.
- Apo-[carboxylase] + Biotinyl-5-AMP <-> AMP + 2 H+ + Holo-[carboxylase] in the cytosol. Biotinyl-5'-AMP:apo-[carboxylase] ligase (AMP-forming) (EC 6.3.4.10, 6.3.4.11, 6.3.4.15), encoded by sag:SAG0830 or dga:DEGR_01000.

base-degraded thiamine salvage
- NH3 + Toxopyrimidine -> (4-amino-2-methylpyrimidin-5-yl)methanaminium + H2O + H+ in the cytosol. 4-amino-5-aminomethyl-2-methylpyrimidine aminohydrolase (EC 3.5.99.2), encoded by sag:SAG0839.

Butirosin and neomycin biosynthesis
- FMNH2 + NAD <-> NADH + FMN + H+ in the cytosol. FMNH2:NAD+ oxidoreductase (EC 1.5.1.-, 1.5.1.29, 1.5.1.39), encoded by lpw:LpgJCM5343_16810.

Glycosphingolipid biosynthesis - ganglio series
- GM2 + H2O <-> GM3 + N-Acetyl-beta-D-galactosamine in the cytosol. N-Acetyl-D-galactosaminyl-(N-acetylneuraminyl)-D-galactosyl-D- glucosylceramide N-acetylhexosaminohydrolase (EC 3.2.1.52), encoded by fbe:FF125_09250 or sgo:SGO_0405.

N-Glycan biosynthesis
- GDP-mannose + Dolichyl phosphate + H+ <-> Dolichyl phosphate D-mannose + GDP in the cytosol. GDPmannose:dolichyl-phosphate O-beta-D-mannosyltransferase (EC 2.4.1.83), encoded by tcu:Tcur_2350 or mag:amb1082.

Caprolactam degradation
- 2-Oxepanone + H2O -> 6-Hydroxyhexanoate + H+ in the cytosol. epsilon-Caprolactone lactonohydrolase (EC 3.1.1.-, 3.1.1.17), encoded by seq:SZO_15360 or lmoi:VV02_16325.

Lipoic acid metabolism
- (R)-Lipoic acid + ATP -> PPi + Lipoyl-AMP in the cytosol. ATP:lipoate adenylyltransferase (EC 2.7.7.63), encoded by pbor:BSF38_04413 or sag:SAG0882 or sagm:BSA_11290.
- Lipoyl-AMP + Apoprotein <-> Protein N6-(lipoyl)lysine + AMP + 2 H+ in the cytosol. rxn07585 (EC 2.7.7.63), encoded by pbor:BSF38_04413 or sag:SAG0882 or sagm:BSA_11290.

Flavone and flavonol biosynthesis
- Luteolin 7-O-[beta-D-glucuronosyl-(1->2)-beta-D-glucuronide]-4'-O-beta-D- glucuronide + H2O <-> Luteolin 7-O-beta-D-diglucuronide + beta-D-Glucuronic acid in the cytosol. beta-D-glucuronoside glucuronosohydrolase (EC 3.2.1.31), encoded by sag:SAG0698.

enterobacterial common antigen biosynthesis
- UDP-N-acetylglucosamine + Undecaprenylphosphate <-> Undecaprenyl diphospho N-acetyl-glucosamine + UMP in the cytosol. Udp-N-Acetyl-D-Glucosamine:Undecaprenyl-Phosphate N-Acetyl-D-Glucosamine Phosphotransferase (EC 2.7.8.33), encoded by sag:SAG0140.

Biosynthesis of unsaturated fatty acids
- 3-Oxostearoyl-CoA + NADPH + H+ <-> 3-Hydroxystearoyl-CoA + NADP in the cytosol. rxn07573 (EC 1.1.1.-), encoded by sag:SAG0348 or sag:SAG1544 or tte:TTE1472.

Phosphonate and phosphinate metabolism
- Demethylphosphinothricin + Acetyl-CoA <-> N-Adpt + CoA + H+ in the cytosol. acetyl-CoA:demethylphosphinothricin N-acetyltransferase (EC 2.3.1.-, 2.3.1.183), encoded by ag:CAA35093.

Citrate cycle (TCA cycle)
- Q + Succinate <-> QH2 + Fumarate in the cytosol. Complex_II (EC 1.3.5.1), encoded by ebg:FAI37_14955 or lpd:AYR62_15150.

Geraniol degradation
- 3-Hydroxy-5-methylhex-4-enoyl-CoA + NAD <-> 5-Methyl-3-oxo-4-hexenoyl-CoA + NADH + H+ in the cytosol. 3-hydroxy-5-methylhex-4-enoyl-CoA:NAD+ oxidoreductase (EC 1.1.1.35), encoded by sag:SAG1673.

beta-Alanine metabolism
- 3-Hydroxypropanoyl-CoA <-> Acrylyl-CoA + H2O in the cytosol. 3-Hydroxypropionyl-CoA hydro-lyase (EC 4.2.1.116, 4.2.1.17), encoded by dex:HWD60_13890.

unsaturated, even numbered fatty acid beta-oxidation
- 3-Hydroxybutanoyl-CoA <-> H2O + Crotonyl-CoA in the cytosol. Atech2 (EC 4.2.1.119, 4.2.1.17, 4.2.1.55), encoded by dex:HWD60_13890.

superpathway of seleno-compound metabolism
- O-Acetyl-L-serine + Selenide <-> Selenocysteine + Acetate in the cytosol. O3-Acetyl-L-serine acetate-lyase (adding hydrogen sulfide) (EC 2.5.1.47), encoded by sag:SAG0334.

Chlorocyclohexane and chlorobenzene degradation
- 4-Chlorocatechol + O2 -> 5-Chloro-2-hydroxymuconic semialdehyde + H+ in the cytosol. rxn03706 (EC 1.13.11.2), encoded by sag:SAG2080 or eth:CK496_10550.

molybdenum cofactor biosynthesis
- Molybdate + 5'-O-{[({[(5aR,8R,9aR)-2-amino-4-oxo-6-sulfanyl-7-sulfido-3,5,5a,8,9a,10-hexahydro-4H-pyrano[3,2-g]pteridin-8-yl]methoxy}phosphinato)oxy]phosphinato}adenosine + H+ <-> Mo-molybdopterin + H2O + AMP in the cytosol. Adenylyl-Molybdopterin:Molybdate Molybdate Transferase (Amp-Forming) (EC 2.10.1.1), encoded by iva:Isova_2221 or lxl:KDY119_02433 or aai:AARI_04680.

Lysine degradation
- 5-Oxopentanoate + H2O + NAD <-> Glutarate + NADH + 2 H+ in the cytosol. glutarate-semialdehyde:NAD+ oxidoreductase (EC 1.2.1.20), encoded by sag:SAG1124.

Cyanoamino acid metabolism
- H2O + (R)-Prunasin <-> Mandelonitrile + ALPHA-D-GLUCOSE in the cytosol. (R)-Prunasin beta-D-glucohydrolase (EC 3.2.1.118), encoded by now:GBF35_11770.
- (R)-Prunasin + ALPHA-D-GLUCOSE <-> (R)-Amygdalin + H2O in the cytosol. amygdalin beta-glucosidase (EC 3.2.1.117), encoded by now:GBF35_11770.

Phenylpropanoid biosynthesis
- beta-D-Glucosyl-2-coumarinate + H2O <-> 2-Coumarinate + beta-D-Glucose in the cytosol. Beta-D-Glucosyl-2-Coumarinate Glucohydrolase (EC 3.2.1.21), encoded by now:GBF35_11770.
- 5-Hydroxyferuloyl-CoA + S-Adenosyl-L-methionine <-> Sinapoyl-CoA + S-Adenosyl-homocysteine + H+ in the cytosol. S-Adenosyl-L-Methionine:Caffeoyl-Coa 3-O-Methyltransferase (EC 2.1.1.104), encoded by bsto:C0V70_03435.

ribose phosphorylation
- Ribose <-> beta-D-Ribofuranose in the cytosol. D-Ribose Pyranase (EC 5.-.-.-, 5.4.99.-, 5.4.99.62), encoded by sag:SAG0117.

trehalose degradation I (low osmolarity)
- H2O + Trehalose 6-phosphate <-> beta-D-Glucose + beta-D-Glucose 6-phosphate in the cytosol. R06113 (EC 3.2.1.122, 3.2.1.93), encoded by sag:SAG0193.

2-amino-3-carboxymuconate semialdehyde degradation to glutaryl-CoA
- NAD + 2-Oxoadipate <-> (3E)-2-oxohex-3-enedioate + NADH + H+ in the cytosol. rxn44063_c, no gene assigned.

assimilatory sulfate reduction II
- 6 Oxidized-ferredoxins + 3 H2O + H2S <-> 6 Reduced-ferredoxins + 6 H+ + Sulfite in the cytosol. SULFITE-REDUCTASE-FERREDOXIN-RXN (EC 1.8.7.1), no gene assigned.

capsaicin biosynthesis
- Isobutyryl-CoA + 9 NADPH + 8 H+ + 2 Malonyl-acyl-carrierprotein- <-> (E)-8-methyl-6-nonenoate + 5 H2O + 9 NADP + CoA + 2 ACP in the cytosol. rxn41088_c, no gene assigned.
- 3 H2O + H+ + Isobutyryl-CoA + 2 Malonyl-acyl-carrierprotein- <-> 4 O2 + CoA + 2 ACP + (E)-8-methyl-6-nonenoate in the cytosol. RXN-8926, no gene assigned.

L-methionine biosynthesis IV (archaea)
- 3 H+ + H2S + L-Aspartate4-semialdehyde + 2 Reduced-ferredoxins <-> H2O + Homocysteine + 2 Oxidized-ferredoxins in the cytosol. rxn41427_c (EC 2.8.1.m), no gene assigned.

rubber biosynthesis
- Isopentenyldiphosphate + Farnesyldiphosphate -> trans,trans,cis-Geranylgeranyl diphosphate + PPi + H+ in the cytosol. Farnesyl Diphosphate:Isopentenyl Diphosphate Farnesyl Cistransferase (EC 2.5.1.-), no gene assigned.

4-aminophenol degradation
- p-Aminophenol + H2O + H+ <-> NH3 + Quinol in the cytosol. benzene-1,4-diol synthase (EC 3.5.4.-), no gene assigned.

superpathway of fatty acid biosynthesis initiation (E. coli)
- Malonyl-acyl-carrierprotein- <-> CO2 + Acetyl-ACP in the cytosol. Malonyl-[Acyl-Carrier-Protein] Carboxy-Lyase (EC 2.3.1.-, 2.3.1.41, 4.1.1.-), no gene assigned.

nitrate reduction I (denitrification)
- Nitrite [extracellular] + Nitrate [extracellular] <-> Nitrite [cytosol] + Nitrate [cytosol]. Trans-Rxn0-239.Cp, no gene assigned.

iron reduction and absorption
- 2 Fe2+ [extracellular] <-> 2 Fe2+ [cytosol]. RXN-9458.ce, no gene assigned.

poly(ribitol phosphate) wall teichoic acid biosynthesis I (B. subtilis)
- Undecaprenyl diphospho N-acetyl-glucosamine + UDP-N-acetyl-D-mannosamine <-> N-Acetyl-beta-D-mannosaminyl-1,4-N-acetyl-D- glucosaminyldiphosphoundecaprenol + UDP in the cytosol. Udp-N-Acetyl-D-Mannosamine:N-Acetyl-Beta-D-Glucosaminyldiphosphoundecaprenol Beta-1,4-N-Acetylmannosaminyltransferase (EC 2.4.1.187), no gene assigned.

L-lysine biosynthesis I
- Pyruvate + L-Aspartate4-semialdehyde -> Dihydrodipicolinate + 2 H2O + H+ in the cytosol. L-Aspartate-4-Semialdehyde Hydro-Lyase (Adding Pyruvate And Cyclizing) (EC 4.2.1.52), no gene assigned.

Tropane, piperidine and pyridine alkaloid biosynthesis
- H2O + NAD + L-Lysine <-> Allysine + NADH + NH3 + H+ in the cytosol. L-Lysine:NAD+ 6-oxidoreductase (deaminating) (EC 1.4.1.18), no gene assigned.

L-lysine degradation XI (mammalian)
- H2O + Allysine + NAD(P)+ <-> 2 H+ + L-2-Aminoadipate + NADH-P-OR-NOP in the cytosol. L-Alpha-Aminoadipate Delta-Semialdehyde:Nad+ Oxidoreductase (EC 1.2.1.31), no gene assigned.

Bisphenol degradation
- 4-Hydroxyphenylacetate + H2O <-> Acetate + Quinol in the cytosol. 4-Hydroxyphenylacetate Hydrolase (EC 3.1.1.-, 3.1.1.2), no gene assigned.

nitrate reduction V (assimilatory)
- 4 H+ + Nitrite + 3 NADH-P-OR-NOP <-> 2 H2O + NH3 + 3 NAD(P)+ in the cytosol. Nitrite reductase (NAD(P)H) (EC 1.7.1.4), no gene assigned.

hydrogen production I
- NAD + 2 H2 + 2 Oxidized-ferredoxins <-> NADH + 3 H+ + 2 Reduced-ferredoxins in the cytosol. bifurcating [FeFe] hydrogenase (EC 1.12.1.4), no gene assigned.

1,3-propanediol biosynthesis (engineered)
- D-Glucose [extracellular] + H+ [extracellular] <-> D-Glucose [cytosol] + H+ [cytosol]. D-glucose transport in via proton symport, no gene assigned.

nitrite-dependent anaerobic methane oxidation
- 2 NO <-> O2 + N2 in the cytosol. R09996, no gene assigned.